One subsystem of Staphylococcus aureus subsp. aureus COL SEED model (ModelSEED/ProjectNotebooks), a genome-scale metabolic model of Staphylococcus aureus subsp. aureus COL: 4 reactions and 4 genes.

1. L-1-Pyrroline-5-carboxylate:NAD+ oxidoreductase, EC 1.5.1.12
   2 H2O + NAD + 1-Pyrroline-5-carboxylate <-> NADH + L-Glutamate + H+  (cytosol)
   Genes: peg.2615

2. L-Arginine amidinohydrolase, EC 3.5.3.1
   H2O + L-Arginine <-> Ornithine + Urea  (cytosol)
   Genes: peg.2158

3. L-Ornithine ammonia-lyase(cyclizing), EC 4.3.1.12
   Ornithine -> NH3 + H+ + L-Proline  (cytosol)
   Genes: peg.19

4. L-Arginine iminohydrolase, EC 3.5.3.6
   H2O + L-Arginine -> NH3 + Citrulline  (cytosol)
   Genes: peg.2088

Subsystem: Arginine and Ornithine Degradation